AGORA2 Ralstonia pickettii 12D: Butanoate metabolism
Organism: Ralstonia pickettii 12D
12 reactions and 24 genes.

- (R)-3-((R)-3-Hydroxybutanoyloxy)butanoate + Water <-> 2 (R)-3-hydroxybutyrate + proton in the cytosol. R-3-R-3-Hydroxybutanoyloxy-butanoate hydroxybutanoylhydrolase, encoded by RPIC12D_RS06380.
- (R)-3-hydroxybutyrate + Nicotinamide adenine dinucleotide <-> Acetoacetate + proton + Nicotinamide adenine dinucleotide - reduced in the cytosol. (R)-3-Hydroxybutanoate:NAD+ oxidoreductase (EC 1.1.1.30), encoded by RPIC12D_RS08310 or RPIC12D_RS21855 or RPIC12D_RS17100.
- Acetoacetyl-CoA + Acetate <-> Acetoacetate + Acetyl-CoA in the cytosol. Acetyl-CoA:acetoacetyl-CoA transferase, reversible (EC 2.8.3.8), encoded by RPIC12D_RS01795 and unknown gene.
- (R)-Acetoin + Coenzyme A + Nicotinamide adenine dinucleotide <-> Acetaldehyde + Acetyl-CoA + proton + Nicotinamide adenine dinucleotide - reduced in the cytosol. acetoin dehydrogenase complex (EC 2.3.1.190), encoded by RPIC12D_RS17880 and unknown gene and RPIC12D_RS17875 and RPIC12D_RS17885.
- Acetate + Butanoyl-CoA <-> Acetyl-CoA + Butyrate in the cytosol. Acetyl-CoA:butyrate-CoA transferase, reversible (EC 2.8.3.8), encoded by unknown gene and RPIC12D_RS01795.
- proton + trans-Hex-2-enoyl-CoA + Nicotinamide adenine dinucleotide - reduced <-> Hexanoyl-CoA (n-C6:0CoA) + Nicotinamide adenine dinucleotide in the cytosol. acyl-CoA dehydrogenase (hexanoyl-CoA) (EC 1.3.8.1), encoded by RPIC12D_RS19270.
- Hydroxymethylglutaryl-CoA -> Acetoacetate + Acetyl-CoA in the cytosol. Hydroxymethylglutaryl-CoA lyase (EC 4.1.3.4), encoded by RPIC12D_RS00600 or RPIC12D_RS07225.
- Acetoacetyl-CoA + proton + Nicotinamide adenine dinucleotide phosphate - reduced -> (S)-3-hydroxybutanoyl-CoA(4-) + Nicotinamide adenine dinucleotide phosphate in the cytosol. acetoacetyl-CoA reductase reversible, encoded by RPIC12D_RS00475.
- (S)-3-hydroxybutanoyl-CoA(4-) <-> (R)-3-hydroxybutanoyl-CoA(4-) in the cytosol. (S)-3-Hydroxybutanoyl-coa[c] 3-epimerase (EC 5.1.2.3), encoded by RPIC12D_RS07465 or RPIC12D_RS19280.
- Water + Nicotinamide adenine dinucleotide phosphate + Succinic semialdehyde <-> 2 proton + Nicotinamide adenine dinucleotide phosphate - reduced + Succinate in the cytosol. succinate-semialdehyde dehydrogenase (NADP), reversible (EC 1.2.1.16), encoded by RPIC12D_RS03495 or RPIC12D_RS22090.
- crotonoyl-CoA(4-) + proton + Nicotinamide adenine dinucleotide - reduced <-> Butanoyl-CoA + Nicotinamide adenine dinucleotide in the cytosol. acyl-CoA dehydrogenase (butanoyl-CoA) (EC 1.3.8.1), encoded by RPIC12D_RS19270 or (RPIC12D_RS20395 or RPIC12D_RS00650 or RPIC12D_RS17390 or RPIC12D_RS19740 or RPIC12D_RS00550 or RPIC12D_RS00675 or RPIC12D_RS02160).
- Butanoyl-CoA + Flavin adenine dinucleotide oxidized -> crotonoyl-CoA(4-) + Flavin adenine dinucleotide reduced in the cytosol. acyl-CoA dehydrogenase (butanoyl-CoA), encoded by RPIC12D_RS00675 or RPIC12D_RS09330 or RPIC12D_RS00650.

Genes: RPIC12D_RS06380, RPIC12D_RS07465, RPIC12D_RS19280, RPIC12D_RS01795, RPIC12D_RS19270, RPIC12D_RS20395, RPIC12D_RS00650, RPIC12D_RS17390, RPIC12D_RS19740, RPIC12D_RS00550, RPIC12D_RS00675, RPIC12D_RS02160, RPIC12D_RS09330, RPIC12D_RS17880, RPIC12D_RS17875, RPIC12D_RS17885, RPIC12D_RS08310, RPIC12D_RS21855, RPIC12D_RS17100, RPIC12D_RS00600, RPIC12D_RS07225, RPIC12D_RS00475, RPIC12D_RS03495, RPIC12D_RS22090